997_or_mb1_mdr_rdr_dp_mb2_lib_bz_fix (JorgeAEP/JorgeEspejel_MasterThesis): Alternate Carbon and Nitrogen source, Amines and Polyamines Metabolism
Organism: an organism or community that the file does not name
24 reactions and 29 genes.
The model file names no subsystems; reactions are grouped by the subsystem or pathway that their identifiers have in BiGG, VMH, KEGG or MetaCyc, so a group may be only a fragment of its pathway.

reaction | equation | compartment | EC | gene rule | PMID
BETALDHy: Betaine-aldehyde dehydrogenase | Betaine aldehyde + H2O + Nicotinamide adenine dinucleotide phosphate => Glycine betaine + 2 H+ + Nicotinamide adenine dinucleotide phosphate - reduced | cytosol | 1.2.1.8 | HOBPFJ_03355 | -
GBDM: Glycine betaine demethylase | Glycine betaine + H2O + O2 => N,N-Dimethylglycine + Formaldehyde + Hydrogen peroxide | cytosol | - | HOBPFJ_03336 and HOBPFJ_03337 | -
DMGDH2: Dimethylglycine dehydrogenase | N,N-Dimethylglycine + H2O + Nicotinamide adenine dinucleotide <=> Formaldehyde + H+ + Nicotinamide adenine dinucleotide - reduced + Sarcosine | cytosol | - | HOBPFJ_03332 and HOBPFJ_03333 | -
SARCOX2: Sarcosine oxidase  tetrahydrofolate dependent | O2 + Sarcosine + 5,6,7,8-Tetrahydrofolate => Glycine + Hydrogen peroxide + 5,10-Methylenetetrahydrofolate | cytosol | - | HOBPFJ_03322 and HOBPFJ_03323 and HOBPFJ_03324 and HOBPFJ_03325 | -
CHOLSH: CHOLINE-SULFATASE-RXN | Choline sulfate + H2O => Choline + H+ + Sulfate | cytosol | 3.1.6.6 | HOBPFJ_03845 | -
CRNDH: Carnitine 3 dehydrogenase | L-Carnitine + Nicotinamide adenine dinucleotide => 3 dehydrocarnitine + H+ + Nicotinamide adenine dinucleotide - reduced | cytosol | - | HOBPFJ_03346 | -
OCOAT4: 3 oxoacid CoA transferase  Succinyl CoA dehydrocarnitine | 3 dehydrocarnitine + Succinyl-CoA => 3 dehydrocarnitine coenzyme A + Succinate | cytosol | - | HOBPFJ_00354 and HOBPFJ_00355 | -
GLYBACT1r: Glycine betaine CoA C acetyltransferase | Coenzyme A + 3 dehydrocarnitine coenzyme A <=> Acetyl-CoA + Glycine betaine coenzyme A | cytosol | - | HOBPFJ_00353 or HOBPFJ_01980 or HOBPFJ_03345 | -
GLYBCOAT: Glycine betaine CoA thioesterase | Glycine betaine coenzyme A + H2O => Coenzyme A + Glycine betaine + H+ | cytosol | - | HOBPFJ_03347 | -
CRTNIH: Creatinine iminohydrolase | Creatinine + H2O + H+ => N Methylhydantoin + Ammonium | cytosol | - | HOBPFJ_00302 | -
NMTHDA: N methylhydantoinase  ATP hydrolysing | ATP + 2 H2O + N Methylhydantoin => N Carbamoylsarcosine + ADP + 2 H+ + Phosphate | cytosol | - | HOBPFJ_01195 | -
CARBSARAH: N carbamoylsarcosine amidohydrolase | N Carbamoylsarcosine + H2O + 2 H+ => CO2 + Ammonium + Sarcosine | cytosol | - | - | -
PTRCTA2: Putrescine Transaminase  pyruvate | Putrescine + Pyruvate => 4-Aminobutanal + L-Alanine | cytosol | - | HOBPFJ_03524 | -
GG15DAPAH: Gamma glutamyl delta amino valeric acid hydrolase | Gamma glutamyl gamma delta Aminovalerate acid + H2O => 5-Aminopentanoate + L-Glutamate | cytosol | - | HOBPFJ_02326 | -
GG15DAPS: Gamma glutamyl cadaverine synthase | 1,5-Diaminopentane + ATP + L-Glutamate => ADP + Gamma glutamyl cadaverine synthase + H+ + Phosphate | cytosol | - | HOBPFJ_00365 or HOBPFJ_03525 or HOBPFJ_03527 | -
GG15DAPO: Gamma glutamyl cadaverine oxidase | Gamma glutamyl cadaverine synthase + H2O + O2 => Gamma glutamyl delta Aminopentanal + Hydrogen peroxide + Ammonium | cytosol | - | HOBPFJ_01112 or HOBPFJ_01842 or HOBPFJ_03483 or HOBPFJ_03642 | -
GG15DAPDxr: Gamma glutamyl delta aminovalerate dehydrogenase | Gamma glutamyl delta Aminopentanal + H2O + Nicotinamide adenine dinucleotide <=> Gamma glutamyl gamma delta Aminovalerate acid + 2 H+ + Nicotinamide adenine dinucleotide - reduced | cytosol | - | HOBPFJ_03647 | -
GGDAPS: Gamma glutamyl diaminopropane synthase | 1 3 Diaminopropane + ATP + L-Glutamate => ADP + Gamma glutamyl diaminopropane + H+ + Phosphate | cytosol | - | HOBPFJ_00365 or HOBPFJ_03525 or HOBPFJ_03527 | -
GGDAPO: Gamma glutamyl diaminopropane oxidase | Gamma glutamyl diaminopropane + H2O + O2 => Gamma glutamyl beta Aminopropion aldehyde + Hydrogen peroxide + Ammonium | cytosol | - | - | -
GGDAPDxr: Gamma glutamyl beta aminopropionate dehydrogenase | Gamma glutamyl beta Aminopropion aldehyde + H2O + Nicotinamide adenine dinucleotide <=> Gamma glutamyl gamma beta Aminopropionate + 2 H+ + Nicotinamide adenine dinucleotide - reduced | cytosol | - | HOBPFJ_03647 | -
GGDAPAH: Gamma glutamyl beta aminopropionic acid hydrolase | Gamma glutamyl gamma beta Aminopropionate + H2O => Beta-Alanine + L-Glutamate | cytosol | - | HOBPFJ_02326 | -
GGSPMDS: Gamma glutamyl spermidine synthase | ATP + L-Glutamate + Spermidine => ADP + Gamma glutamyl spermidine + H+ + Phosphate | cytosol | - | - | -
GGSPMDO: Gamma glutamyl spermidine oxidase | Gamma glutamyl spermidine + H2O + O2 => 1 3 Diaminopropane + Gamma-glutamyl-gamma-butyraldehyde + Hydrogen peroxide | cytosol | - | HOBPFJ_01112 or HOBPFJ_01842 or HOBPFJ_03483 or HOBPFJ_03642 | -
GGGABADxr: Gamma glutamyl gamma aminobutyric acid dehydrogenase | Gamma-glutamyl-gamma-butyraldehyde + H2O + Nicotinamide adenine dinucleotide <=> Gamma-glutamyl-gamma aminobutyric acid + 2 H+ + Nicotinamide adenine dinucleotide - reduced | cytosol | - | HOBPFJ_03647 | -

Genes: HOBPFJ_03355, HOBPFJ_03845, HOBPFJ_03346, HOBPFJ_00302, HOBPFJ_03332, HOBPFJ_03333, HOBPFJ_03336, HOBPFJ_03337, HOBPFJ_02326, HOBPFJ_03647, HOBPFJ_01112, HOBPFJ_01842, HOBPFJ_03483, HOBPFJ_03642, HOBPFJ_00365, HOBPFJ_03525, HOBPFJ_03527, HOBPFJ_00353, HOBPFJ_01980, HOBPFJ_03345, HOBPFJ_03347, HOBPFJ_01195, HOBPFJ_00354, HOBPFJ_00355, HOBPFJ_03524, HOBPFJ_03322, HOBPFJ_03323, HOBPFJ_03324, HOBPFJ_03325